One subsystem of AGORA2 Clostridium sordellii ATCC 9714, a genome-scale metabolic model of Clostridium sordellii ATCC 9714, version 2.01: 158 reactions and 258 genes (part 2 of 2).

73. Transport of Glycylleucine by the Apical Pept1 Amino Acid Transporters
   Glycylleucine [extracellular space] + H+ [extracellular space] -> Glycylleucine [cytosol] + H+ [cytosol]
   Genes: (g.209151.CDS.184 or g.209151.CDS.797 or g.209151.CDS.2917) or (g.209151.CDS.881 or g.209151.CDS.534 or g.209151.CDS.3280) or (g.209151.CDS.3405 or g.209151.CDS.779 or g.209151.CDS.913 or g.209151.CDS.3545) or (g.209151.CDS.2239 or g.209151.CDS.2588 or g.209151.CDS.2273 or g.209151.CDS.4426 or g.209151.CDS.4631 or g.209151.CDS.341 or g.209151.CDS.730 or g.209151.CDS.5054 or g.209151.CDS.5187 or g.209151.CDS.3839 or g.209151.CDS.725 or g.209151.CDS.2252 or g.209151.CDS.3129 or g.209151.CDS.3232 or g.209151.CDS.688 or g.209151.CDS.2352 or g.209151.CDS.131)

74. Glycyl-L-methionine transport via ABC system
   ATP [cytosol] + Glycyl-L-methionine [extracellular space] + H2O [cytosol] -> ADP [cytosol] + Glycyl-L-methionine [cytosol] + H+ [cytosol] + phosphate [cytosol]
   Genes: (g.209151.CDS.2917 or g.209151.CDS.797 or g.209151.CDS.184) or (g.209151.CDS.3280 or g.209151.CDS.881 or g.209151.CDS.534) or (g.209151.CDS.3405 or g.209151.CDS.779 or g.209151.CDS.3545 or g.209151.CDS.913) or (g.209151.CDS.688 or g.209151.CDS.2352 or g.209151.CDS.131 or g.209151.CDS.725 or g.209151.CDS.3839 or g.209151.CDS.2252 or g.209151.CDS.3129 or g.209151.CDS.3232 or g.209151.CDS.2273 or g.209151.CDS.4426 or g.209151.CDS.4631 or g.209151.CDS.341 or g.209151.CDS.730 or g.209151.CDS.5187 or g.209151.CDS.5054 or g.209151.CDS.2239 or g.209151.CDS.2588)

75. Glycyl-L-phenylalanine transport via ABC system
   ATP [cytosol] + Glycylphenylalanine [extracellular space] + H2O [cytosol] -> ADP [cytosol] + Glycylphenylalanine [cytosol] + H+ [cytosol] + phosphate [cytosol]
   Genes: (g.209151.CDS.2917 or g.209151.CDS.797 or g.209151.CDS.184) or (g.209151.CDS.3280 or g.209151.CDS.534 or g.209151.CDS.881) or (g.209151.CDS.3405 or g.209151.CDS.779 or g.209151.CDS.913 or g.209151.CDS.3545) or (g.209151.CDS.3232 or g.209151.CDS.2252 or g.209151.CDS.3129 or g.209151.CDS.725 or g.209151.CDS.3839 or g.209151.CDS.131 or g.209151.CDS.688 or g.209151.CDS.2352 or g.209151.CDS.2239 or g.209151.CDS.2588 or g.209151.CDS.730 or g.209151.CDS.5187 or g.209151.CDS.5054 or g.209151.CDS.341 or g.209151.CDS.4631 or g.209151.CDS.2273 or g.209151.CDS.4426)

76. Glycyl-L-proline transport via ABC system
   ATP [cytosol] + Glycylproline [extracellular space] + H2O [cytosol] -> ADP [cytosol] + Glycylproline [cytosol] + H+ [cytosol] + phosphate [cytosol]
   Genes: (g.209151.CDS.2917 or g.209151.CDS.797 or g.209151.CDS.184) or (g.209151.CDS.881 or g.209151.CDS.534 or g.209151.CDS.3280) or (g.209151.CDS.3405 or g.209151.CDS.779 or g.209151.CDS.913 or g.209151.CDS.3545) or (g.209151.CDS.2239 or g.209151.CDS.2588 or g.209151.CDS.730 or g.209151.CDS.5054 or g.209151.CDS.5187 or g.209151.CDS.341 or g.209151.CDS.4631 or g.209151.CDS.2273 or g.209151.CDS.4426 or g.209151.CDS.3232 or g.209151.CDS.2252 or g.209151.CDS.3129 or g.209151.CDS.3839 or g.209151.CDS.725 or g.209151.CDS.131 or g.209151.CDS.688 or g.209151.CDS.2352)

77. Glycyl-L-tyrosine transport via ABC system
   ATP [cytosol] + Glycyl-L-tyrosine [extracellular space] + H2O [cytosol] -> ADP [cytosol] + Glycyl-L-tyrosine [cytosol] + H+ [cytosol] + phosphate [cytosol]
   Genes: (g.209151.CDS.797 or g.209151.CDS.2917 or g.209151.CDS.184) or (g.209151.CDS.3280 or g.209151.CDS.534 or g.209151.CDS.881) or (g.209151.CDS.3405 or g.209151.CDS.3545 or g.209151.CDS.913 or g.209151.CDS.779) or (g.209151.CDS.4631 or g.209151.CDS.4426 or g.209151.CDS.2273 or g.209151.CDS.5054 or g.209151.CDS.5187 or g.209151.CDS.730 or g.209151.CDS.341 or g.209151.CDS.2588 or g.209151.CDS.2239 or g.209151.CDS.2352 or g.209151.CDS.688 or g.209151.CDS.131 or g.209151.CDS.3129 or g.209151.CDS.2252 or g.209151.CDS.3839 or g.209151.CDS.725 or g.209151.CDS.3232)

78. glycine reversible transport via sodium symport
   Glycine [extracellular space] + Sodium [extracellular space] <-> Glycine [cytosol] + Sodium [cytosol]
   Genes: g.209151.CDS.749 or g.209151.CDS.3497 or g.209151.CDS.3611 or g.209151.CDS.160

79. guanine transport in via proton symport
   Guanine [extracellular space] + H+ [extracellular space] -> Guanine [cytosol] + H+ [cytosol]

80. H2O Transport via Diffusion
   H2O [extracellular space] <-> H2O [cytosol]

81. hydrogen transport
   Hydrogen [cytosol] <-> Hydrogen [extracellular space]

82. Heme transport via ABC system, EC 3.6.3.41
   ATP [cytosol] + H2O [cytosol] + Protoheme [extracellular space] -> ADP [cytosol] + H+ [cytosol] + Protoheme [cytosol] + phosphate [cytosol]

83. hexanesulfonate transport via ABC system
   ATP [cytosol] + H2O [cytosol] + hexanesulfonate [extracellular space] -> ADP [cytosol] + H+ [cytosol] + hexanesulfonate [cytosol] + phosphate [cytosol]
   Genes: unknown gene and (g.209151.CDS.1173 or g.209151.CDS.1004) and g.209151.CDS.1855

84. Mercury (Hg+2) ABC transporter
   ATP [cytosol] + H2O [cytosol] + Hg2+ [cytosol] -> ADP [cytosol] + H+ [cytosol] + Hg2+ [extracellular space] + phosphate [cytosol]
   Genes: g.209151.CDS.4372 or g.209151.CDS.91 or g.209151.CDS.5769 or g.209151.CDS.854 or g.209151.CDS.4719

85. L-histidine reversible transport via proton symport
   H+ [extracellular space] + L-histidine [extracellular space] <-> H+ [cytosol] + L-histidine [cytosol]

86. Hypoxanthine transport irreversible
   Hypoxanthine [extracellular space] -> Hypoxanthine [cytosol]
   Genes: g.209151.CDS.634 or g.209151.CDS.783 or g.209151.CDS.3582 or g.209151.CDS.123 or g.209151.CDS.3430 or g.209151.CDS.676

87. L-isoleucine reversible transport via proton symport
   H+ [extracellular space] + L-isoleucine [extracellular space] <-> H+ [cytosol] + L-isoleucine [cytosol]
   Genes: g.209151.CDS.3318 or g.209151.CDS.2014 or g.209151.CDS.3109 or g.209151.CDS.1482 or g.209151.CDS.1879 or g.209151.CDS.2415 or g.209151.CDS.1483 or g.209151.CDS.1870 or g.209151.CDS.1403

88. Indole transport via proton symport, reversible
   H+ [extracellular space] + Indole [extracellular space] <-> H+ [cytosol] + Indole [cytosol]

89. Inosine Transport in via Proton Symport, Reversible
   H+ [extracellular space] + Inosine [extracellular space] <-> H+ [cytosol] + Inosine [cytosol]
   Genes: g.209151.CDS.686 or g.209151.CDS.331 or g.209151.CDS.485

90. isethionate transport via ABC system
   ATP [cytosol] + H2O [cytosol] + Isethionic acid [extracellular space] -> ADP [cytosol] + H+ [cytosol] + Isethionic acid [cytosol] + phosphate [cytosol]
   Genes: unknown gene and g.209151.CDS.1855 and (g.209151.CDS.1173 or g.209151.CDS.1004)

91. Isobutyrate transport via proton symport
   H+ [extracellular space] + Isobutyrate, 2-Methylpropanoate [extracellular space] <-> H+ [cytosol] + Isobutyrate, 2-Methylpropanoate [cytosol]

92. Isocaproate transport via proton symport
   H+ [extracellular space] + Isocaproate [extracellular space] <-> H+ [cytosol] + Isocaproate [cytosol]

93. Isovalerate transport via proton symport
   H+ [extracellular space] + Isovalerate, 3-Methylbutanoate [extracellular space] <-> H+ [cytosol] + Isovalerate, 3-Methylbutanoate [cytosol]

94. L-cysteate transport via ABC system
   L-cysteate(1-) [extracellular space] + ATP [cytosol] + H2O [cytosol] -> L-cysteate(1-) [cytosol] + ADP [cytosol] + H+ [cytosol] + phosphate [cytosol]
   Genes: unknown gene and (g.209151.CDS.1004 or g.209151.CDS.1173) and g.209151.CDS.1855

95. L-leucine reversible transport via proton symport
   H+ [extracellular space] + L-leucine [extracellular space] <-> H+ [cytosol] + L-leucine [cytosol]
   Genes: g.209151.CDS.1403 or g.209151.CDS.1870 or g.209151.CDS.1483 or g.209151.CDS.2415 or g.209151.CDS.1879 or g.209151.CDS.1482 or g.209151.CDS.2014 or g.209151.CDS.3318 or g.209151.CDS.3109

96. L-lysine reversible transport via proton symport
   H+ [extracellular space] + L-lysine [extracellular space] <-> H+ [cytosol] + L-lysine [cytosol]
   Genes: g.209151.CDS.5547 or g.209151.CDS.5359 or g.209151.CDS.5250

97. maltose transport via PEP:Pyr PTS
   Maltose [extracellular space] + Phosphoenolpyruvate [cytosol] -> Maltose 6-phosphate [cytosol] + Pyruvate [cytosol]
   Genes: g.209151.CDS.2382 and (g.209151.CDS.2299 or g.209151.CDS.2620) and (g.209151.CDS.2787 or g.209151.CDS.1953) and (g.209151.CDS.2299 or g.209151.CDS.2620)

98. mannotriose transport via ABC transporter
   ATP [cytosol] + H2O [cytosol] + mannotriose (beta-1,4) [extracellular space] -> ADP [cytosol] + H+ [cytosol] + mannotriose (beta-1,4) [cytosol] + phosphate [cytosol]

99. D-mannose transport via PEP:Pyr PTS
   D-Mannose [extracellular space] + Phosphoenolpyruvate [cytosol] -> D-Mannose 6-phosphate [cytosol] + Pyruvate [cytosol]
   Genes: (g.209151.CDS.1555 or g.209151.CDS.1543) or (unknown gene and (g.209151.CDS.1953 or g.209151.CDS.2787) and g.209151.CDS.1507 and g.209151.CDS.2382 and unknown gene)

100. L-methionyl-L-alanine transport via ABC system
   ATP [cytosol] + H2O [cytosol] + L-methionyl-L-alanine [extracellular space] -> ADP [cytosol] + H+ [cytosol] + L-methionyl-L-alanine [cytosol] + phosphate [cytosol]
   Genes: (g.209151.CDS.184 or g.209151.CDS.2917 or g.209151.CDS.797) or (g.209151.CDS.3280 or g.209151.CDS.534 or g.209151.CDS.881) or (g.209151.CDS.3405 or g.209151.CDS.913 or g.209151.CDS.3545 or g.209151.CDS.779) or (g.209151.CDS.2588 or g.209151.CDS.2239 or g.209151.CDS.4426 or g.209151.CDS.2273 or g.209151.CDS.4631 or g.209151.CDS.341 or g.209151.CDS.5187 or g.209151.CDS.5054 or g.209151.CDS.730 or g.209151.CDS.725 or g.209151.CDS.3839 or g.209151.CDS.3129 or g.209151.CDS.2252 or g.209151.CDS.3232 or g.209151.CDS.2352 or g.209151.CDS.688 or g.209151.CDS.131)

101. L-methionine reversible transport via proton symport
   H+ [extracellular space] + L-methionine [extracellular space] <-> H+ [cytosol] + L-methionine [cytosol]

102. Menaquinone secretion (menaquinone 7)
   Menaquinone 7 [extracellular space] -> Menaquinone 7 [cytosol]

103. mannitol transport via PEP:Pyr PTS
   D-Mannitol [extracellular space] + Phosphoenolpyruvate [cytosol] -> D-Mannitol 1-phosphate [cytosol] + Pyruvate [cytosol]
   Genes: (g.209151.CDS.2787 or g.209151.CDS.1953) and unknown gene and g.209151.CDS.2382 and unknown genes

104. manganese transport in via proton symport
   H+ [extracellular space] + Mn2+ [extracellular space] -> H+ [cytosol] + Mn2+ [cytosol]

105. MOPS transport via ABC system
   ATP [cytosol] + H2O [cytosol] + 3-(n-Morpholino)Propanesulfonic Acid [extracellular space] -> ADP [cytosol] + H+ [cytosol] + 3-(n-Morpholino)Propanesulfonic Acid [cytosol] + phosphate [cytosol]
   Genes: (g.209151.CDS.1004 or g.209151.CDS.1173) and g.209151.CDS.1855 and unknown gene

106. methanesulfonate transport via ABC system (periplasm)
   ATP [cytosol] + H2O [cytosol] + methanesulfonate [extracellular space] -> ADP [cytosol] + H+ [cytosol] + methanesulfonate [cytosol] + phosphate [cytosol]
   Genes: g.209151.CDS.1855 and (g.209151.CDS.1173 or g.209151.CDS.1004) and unknown gene

107. Nicotinic acid transport by proton symport reversible
   H+ [cytosol] + Nicotinate [cytosol] <-> H+ [extracellular space] + Nicotinate [extracellular space]

108. Sodium Proton Antiporter (H:Na Is 1:1)
   H+ [extracellular space] + Sodium [cytosol] <-> H+ [cytosol] + Sodium [extracellular space]
   Genes: (g.209151.CDS.2929 or g.209151.CDS.3413) or g.209151.CDS.5362 or g.209151.CDS.3285 or ((g.209151.CDS.4423 or g.209151.CDS.2911 or g.209151.CDS.2771 or g.209151.CDS.4722 or g.209151.CDS.2345 or g.209151.CDS.2906) and g.209151.CDS.3285)

109. Transport of Ammonium ion, EC 3.2.1.18
   Ammonium [extracellular space] <-> Ammonium [cytosol]

110. nitrate transport via ABC system
   ATP [cytosol] + H2O [cytosol] + Nitrate [extracellular space] -> ADP [cytosol] + H+ [cytosol] + Nitrate [cytosol] + phosphate [cytosol]
   Genes: g.209151.CDS.1548

111. O2 Transport (Diffusion)
   O2 [extracellular space] <-> O2 [cytosol]

112. phenylacetate transport in via proton symporter
   H+ [extracellular space] + phenylacetate [extracellular space] <-> H+ [cytosol] + phenylacetate [cytosol]

113. Lead (Pb+2) ABC transporter
   ATP [cytosol] + H2O [cytosol] + Lead [cytosol] -> ADP [cytosol] + H+ [cytosol] + Lead [extracellular space] + phosphate [cytosol]
   Genes: g.209151.CDS.4372 or g.209151.CDS.91 or g.209151.CDS.5769 or g.209151.CDS.854 or g.209151.CDS.4719

114. L-phenylalanine reversible transport via proton symport
   H+ [extracellular space] + L-phenylalanine [extracellular space] <-> H+ [cytosol] + L-phenylalanine [cytosol]

115. Phenylpyruvate transport in via proton symport reversible
   H+ [extracellular space] + keto-phenylpyruvate [extracellular space] <-> H+ [cytosol] + keto-phenylpyruvate [cytosol]

116. phosphate transport via ABC system, EC 3.6.3.27
   ATP [cytosol] + H2O [cytosol] + phosphate [extracellular space] -> ADP [cytosol] + H+ [cytosol] + 2 phosphate [cytosol]
   Genes: (g.209151.CDS.5322 or g.209151.CDS.4983 or g.209151.CDS.4583 or g.209151.CDS.4855) and g.209151.CDS.5011 and g.209151.CDS.5068 and (g.209151.CDS.5494 or g.209151.CDS.5381)

117. PIt7ir
   3 Sodium [extracellular space] + phosphate [extracellular space] -> 3 Sodium [cytosol] + phosphate [cytosol]
   Genes: g.209151.CDS.5823 or g.209151.CDS.4390 or g.209151.CDS.5313 or g.209151.CDS.2016 or g.209151.CDS.4470 or g.209151.CDS.3879 or g.209151.CDS.2393 or g.209151.CDS.3751

118. Pantothenate sodium symporter
   Sodium [extracellular space] + (R)-Pantothenate [extracellular space] -> Sodium [cytosol] + (R)-Pantothenate [cytosol]
   Genes: g.209151.CDS.4226 or g.209151.CDS.4376

119. Propionate transport via proton symport reversible
   H+ [cytosol] + Propionate [cytosol] <-> H+ [extracellular space] + Propionate [extracellular space]

120. L-proline transport via ABC system
   ATP [cytosol] + H2O [cytosol] + L-proline [extracellular space] -> ADP [cytosol] + H+ [cytosol] + phosphate [cytosol] + L-proline [cytosol]
   Genes: g.209151.CDS.3495

121. L-Proline Reversible Transport via Proton Symport
   H+ [extracellular space] + L-proline [extracellular space] <-> H+ [cytosol] + L-proline [cytosol]

122. Putrescine-ABC transport, EC 3.6.3.31
   ATP [cytosol] + H2O [cytosol] + Putrescine [extracellular space] -> ADP [cytosol] + H+ [cytosol] + phosphate [cytosol] + Putrescine [cytosol]
   Genes: unknown genes and (g.209151.CDS.1402 or g.209151.CDS.1279) and (g.209151.CDS.1162 or g.209151.CDS.3441 or g.209151.CDS.917 or g.209151.CDS.3474) and (g.209151.CDS.3069 or g.209151.CDS.1349 or g.209151.CDS.2976) and g.209151.CDS.1533 and unknown gene

123. Pyridoxamine transport via ECF transporter
   ATP [cytosol] + H2O [cytosol] + Pyridoxamine [extracellular space] -> ADP [cytosol] + H+ [cytosol] + phosphate [cytosol] + Pyridoxamine [cytosol]

124. Pyridoxine transport via ECF transporter
   ATP [cytosol] + H2O [cytosol] + Pyridoxine [extracellular space] -> ADP [cytosol] + H+ [cytosol] + phosphate [cytosol] + Pyridoxine [cytosol]

125. Pyridoxal transport via ECF transporter
   ATP [cytosol] + H2O [cytosol] + Pyridoxal [extracellular space] -> ADP [cytosol] + H+ [cytosol] + phosphate [cytosol] + Pyridoxal [cytosol]

126. riboflavin transport in via proton symport reversible
   H+ [extracellular space] + Riboflavin [extracellular space] <-> H+ [cytosol] + Riboflavin [cytosol]
   Genes: g.209151.CDS.1254 or g.209151.CDS.1339

127. salicin transport via PEP:Pyr PTS
   Phosphoenolpyruvate [cytosol] + Salicin [extracellular space] -> Pyruvate [cytosol] + Salicin 6-phosphate [cytosol]
   Genes: (g.209151.CDS.1953 or g.209151.CDS.2787) and g.209151.CDS.2382 and unknown genes

128. D sorbitol transport via PEPPyr PTS
   Phosphoenolpyruvate [cytosol] + D-glucitol [extracellular space] -> Pyruvate [cytosol] + D-Sorbitol 6-phosphate [cytosol]
   Genes: unknown genes and g.209151.CDS.2382 and (g.209151.CDS.2787 or g.209151.CDS.1953)

129. L-serine reversible transport via proton symport
   H+ [extracellular space] + L-serine [extracellular space] <-> H+ [cytosol] + L-serine [cytosol]

130. Siroheme transport via ABC system
   ATP [cytosol] + H2O [cytosol] + Siroheme [extracellular space] -> ADP [cytosol] + H+ [cytosol] + phosphate [cytosol] + Siroheme [cytosol]

131. sulfate transport in via proton symport
   H+ [extracellular space] + sulfate [extracellular space] <-> H+ [cytosol] + sulfate [cytosol]
   Genes: g.209151.CDS.3598 or g.209151.CDS.3854

132. spermidine transport via ABC system, EC 3.6.3.31
   ATP [cytosol] + H2O [cytosol] + Spermidine [extracellular space] -> ADP [cytosol] + H+ [cytosol] + phosphate [cytosol] + Spermidine [cytosol]
   Genes: (g.209151.CDS.1279 or g.209151.CDS.1402) and unknown genes and (g.209151.CDS.3474 or g.209151.CDS.1162 or g.209151.CDS.3441 or g.209151.CDS.917) and (g.209151.CDS.3069 or g.209151.CDS.1349 or g.209151.CDS.2976) and g.209151.CDS.1533

133. succinate transport via proton symport
   H+ [extracellular space] + Succinate [extracellular space] <-> H+ [cytosol] + Succinate [cytosol]

134. sucrose transport via PEP:Pyr PTS, EC 2.7.1.69
   Phosphoenolpyruvate [cytosol] + Sucrose [extracellular space] -> Pyruvate [cytosol] + Sucrose 6-phosphate [cytosol]
   Genes: (g.209151.CDS.1953 or g.209151.CDS.2787) and g.209151.CDS.2382 and unknown genes

135. sulfoacetate transport via ABC system
   ATP [cytosol] + H2O [cytosol] + sulfoacetate [extracellular space] -> ADP [cytosol] + H+ [cytosol] + phosphate [cytosol] + sulfoacetate [cytosol]
   Genes: unknown gene and (g.209151.CDS.1004 or g.209151.CDS.1173) and g.209151.CDS.1855

136. taurine transport via ABC system, EC 3.6.3.36
   ATP [cytosol] + H2O [cytosol] + Taurine [extracellular space] -> ADP [cytosol] + H+ [cytosol] + phosphate [cytosol] + Taurine [cytosol]
   Genes: (unknown gene and (g.209151.CDS.1173 or g.209151.CDS.1004) and g.209151.CDS.1855) or g.209151.CDS.1548

137. Thymidine Transport in via Proton Symport Reversible
   H+ [extracellular space] + Thymidine [extracellular space] <-> H+ [cytosol] + Thymidine [cytosol]
   Genes: g.209151.CDS.686 or g.209151.CDS.485 or g.209151.CDS.331

138. Thiamine Transport in via Proton Antiport
   H+ [cytosol] + Thiamin [extracellular space] <-> H+ [extracellular space] + Thiamin [cytosol]

139. L-threonine reversible transport via proton symport
   H+ [extracellular space] + L-threonine [extracellular space] <-> H+ [cytosol] + L-threonine [cytosol]

140. trehalose transport via PEP:Pyr PTS, EC 2.7.1.69
   Phosphoenolpyruvate [cytosol] + Trehalose [extracellular space] -> Pyruvate [cytosol] + alpha,alpha-Trehalose 6-phosphate [cytosol]
   Genes: (g.209151.CDS.1953 or g.209151.CDS.2787) and unknown gene and g.209151.CDS.2382 and unknown gene

141. L-tryptophan reversible transport via proton symport
   H+ [extracellular space] + L-tryptophan [extracellular space] <-> H+ [cytosol] + L-tryptophan [cytosol]
   Genes: g.209151.CDS.2698

142. L-tyrosine reversible transport via proton symport
   H+ [extracellular space] + L-tyrosine [extracellular space] <-> H+ [cytosol] + L-tyrosine [cytosol]

143. uracil transport in via proton symport
   H+ [extracellular space] + uracil [extracellular space] -> H+ [cytosol] + uracil [cytosol]
   Genes: g.209151.CDS.1738 or g.209151.CDS.1860 or g.209151.CDS.1713

144. Urea Transport via Facilitate Diffusion
   Urea [extracellular space] <-> Urea [cytosol]
   Genes: g.209151.CDS.5448

145. Uridine Transport in via Proton Symport Reversible
   H+ [extracellular space] + Uridine [extracellular space] <-> H+ [cytosol] + Uridine [cytosol]
   Genes: g.209151.CDS.331 or g.209151.CDS.485 or g.209151.CDS.686

146. L-valine reversible transport via proton symport
   H+ [extracellular space] + L-valine [extracellular space] <-> H+ [cytosol] + L-valine [cytosol]
   Genes: g.209151.CDS.1482 or g.209151.CDS.3109 or g.209151.CDS.2014 or g.209151.CDS.3318 or g.209151.CDS.2415 or g.209151.CDS.1879 or g.209151.CDS.1870 or g.209151.CDS.1483 or g.209151.CDS.1403

147. zinc transport via ABC system, EC 3.6.3.5
   ATP [cytosol] + H2O [cytosol] + Zinc [extracellular space] -> ADP [cytosol] + H+ [cytosol] + phosphate [cytosol] + Zinc [cytosol]
   Genes: g.209151.CDS.5550 and (g.209151.CDS.5409 or g.209151.CDS.4988) and g.209151.CDS.5532

148. Major Facilitator (Mfs) Tcdb:2.A.18.6.3
   L-glutamate [extracellular space] + Sodium [extracellular space] -> L-glutamate [cytosol] + Sodium [cytosol]
   Genes: (g.209151.CDS.891 or g.209151.CDS.2621 or g.209151.CDS.169 or g.209151.CDS.2323 or g.209151.CDS.3650 or g.209151.CDS.388 or g.209151.CDS.3512) or (g.209151.CDS.3724 or g.209151.CDS.752 or g.209151.CDS.3111 or g.209151.CDS.407 or g.209151.CDS.899 or g.209151.CDS.3843) or (g.209151.CDS.4514 or g.209151.CDS.4883 or g.209151.CDS.781 or g.209151.CDS.834)

149. Major Facilitator(MFS) TCDB:2.A.1.14.6
   Chloride [extracellular space] <-> Chloride [cytosol]
   Genes: g.209151.CDS.29 or g.209151.CDS.3356 or g.209151.CDS.3254 or g.209151.CDS.4856 or g.209151.CDS.542

150. Copper transport via ABC system, EC 3.6.3.4
   ATP [cytosol] + Cu2+ [extracellular space] + H2O [cytosol] -> ADP [cytosol] + Cu2+ [cytosol] + H+ [cytosol] + phosphate [cytosol]
   Genes: g.209151.CDS.4372 or g.209151.CDS.4520 or g.209151.CDS.854 or g.209151.CDS.4719 or g.209151.CDS.5769 or g.209151.CDS.91 or g.209151.CDS.4102

151. Copper export via ATPase, EC 3.6.3, 3.6.3.4
   ATP [cytosol] + Cu2+ [cytosol] + H2O [cytosol] -> ADP [cytosol] + Cu2+ [extracellular space] + H+ [cytosol] + phosphate [cytosol]
   Genes: g.209151.CDS.91 or g.209151.CDS.4102 or g.209151.CDS.5769 or g.209151.CDS.854 or g.209151.CDS.4719 or g.209151.CDS.4520 or g.209151.CDS.4372

152. H+/K+ Gastric/Non-Gastric P-ATPase And ABC ATPase, EC 3.6.3.10, 3.6.3.12
   ATP [cytosol] + H2O [cytosol] + potassium [extracellular space] -> ADP [cytosol] + H+ [extracellular space] + potassium [cytosol] + phosphate [cytosol]
   Genes: (g.209151.CDS.2658 or g.209151.CDS.2664) or (g.209151.CDS.2587 or g.209151.CDS.2499) or g.209151.CDS.2031

153. potassium transport via uniport reversible (facilitated diffusion)
   potassium [extracellular space] <-> potassium [cytosol]

154. potassium proton antiporter irreversible
   H+ [extracellular space] + potassium [cytosol] -> H+ [cytosol] + potassium [extracellular space]
   Genes: (g.209151.CDS.1119 or g.209151.CDS.1762) or g.209151.CDS.1891

155. magnesium transport via ABC system, EC 3.6.3.2
   ATP [cytosol] + H2O [cytosol] + magnesium [extracellular space] -> ADP [cytosol] + H+ [cytosol] + magnesium [cytosol] + phosphate [cytosol]

156. magnesium transport in/out via permease (no H+)
   magnesium [cytosol] <-> magnesium [extracellular space]
   Genes: g.209151.CDS.2130 or g.209151.CDS.1978 or g.209151.CDS.5422 or g.209151.CDS.2137 or g.209151.CDS.5151

157. D-ribose transport out via ABC system
   ATP [cytosol] + H2O [cytosol] + D-ribose [cytosol] -> ADP [cytosol] + H+ [cytosol] + phosphate [cytosol] + D-ribose [extracellular space]
   Genes: (g.209151.CDS.95 or g.209151.CDS.192) and g.209151.CDS.581 and (g.209151.CDS.406 or g.209151.CDS.3726) and (g.209151.CDS.3382 or g.209151.CDS.3154 or g.209151.CDS.256)

158. D-ribose transport via ABC system, EC 3.6.3.17
   ATP [cytosol] + H2O [cytosol] + D-ribose [extracellular space] -> ADP [cytosol] + H+ [cytosol] + phosphate [cytosol] + D-ribose [cytosol]
   Genes: g.209151.CDS.581 and (g.209151.CDS.3382 or g.209151.CDS.3154 or g.209151.CDS.256) and (g.209151.CDS.3726 or g.209151.CDS.406) and (g.209151.CDS.95 or g.209151.CDS.192)

Subsystem: Transport, extracellular